One subsystem of 47678.0 (lanl/friendlyNets), a genome-scale metabolic model of Bacteroides caccae: 4 reactions and 2 genes.
The model file names no subsystems; reactions are grouped by the subsystem or pathway that their identifiers have in BiGG, VMH, KEGG or MetaCyc, so a group may be only a fragment of its pathway.

reaction | equation | compartment | EC | gene rule | PMID
sn-Glycero-3-phosphocholine glycerophosphohydrolase | Glycerophosphocholine + H2O → Choline + H+ + Glycerol-3-phosphate | cytosol | 3.1.4.2, 3.1.4.46 | QQT79754.1 | -
sn-Glycerol-3-phosphate:NADP+ 2-oxidoreductase | NADP + Glycerol-3-phosphate ⇌ NADPH + H+ + Glycerone-phosphate | cytosol | 1.1.1.94 | QQT79031.1 | -
sn-Glycerol-3-phosphate:NAD+ 2-oxidoreductase | NAD + Glycerol-3-phosphate ⇌ NADH + H+ + Glycerone-phosphate | cytosol | 1.1.1.8, 1.1.1.94 | QQT79031.1 | -
sn-Glycero-3-phosphoethanolamine glycerophosphohydrolase | Glycerophosphoethanolamine + H2O → Aminoethanol + H+ + Glycerol-3-phosphate | cytosol | 3.1.4.2, 3.1.4.46 | QQT79754.1 | -

Genes: QQT79031.1, QQT79754.1

Subsystem: Glycerophospholipid metabolism